Cyclic nucleotide metabolism in Saccharomyces cerevisiae S288C
Subsystem of The Consensus Genome-Scale Metabolic Model of Yeast (laksherthanlife/model-frederick), a genome-scale metabolic model of Saccharomyces cerevisiae S288C. It holds 3 reactions and 1 gene.

1. ADP-ribose 2,3-cyclic phosphodiesterase (r_0155), EC 3.1.4.37
   2',3'-cyclic AMP + H2O -> adenosine 2'-phosphate + H+  (cytoplasm)
   Genes: CPD1
   Evidence: PMID 10734185
   Note: model.S(601,134) curated (PR #222)

2. cyclic phosphodiesterase (r_4372), EC 3.1.4.37
   H2O + 2',3'-cyclic UMP -> H+ + uridine 2'-phosphate  (cytoplasm)
   Genes: CPD1
   Note: added after the Biolog update (PR #149); rhea:37239;2',3'-cyclic UMP_P Source

3. cyclic phosphodiesterase (r_4388), EC 3.1.4.37
   H2O + 2',3'-cyclic CMP -> H+ + cytidine 2'-phosphate  (cytoplasm)
   Genes: CPD1
   Note: added after the Biolog update (PR #149); rhea:41956;cytidine 2'-phosphate_P Source